Riboflavin metabolism - Sulfurospirillum sp. hDNRA2
KEGG pathway sulh00740
Organism: Sulfurospirillum sp. hDNRA2 (Prokaryotes > Bacteria > Campylobacterota > Sulfurospirillum)
Genes are placed on KEGG's reference pathway by orthology. The organism may not use every step.
Only part of this genome's gene assignments is listed here.
Class: Metabolism > Metabolism of cofactors and vitamins

Reactions:
  GTP => 2,5-Diamino-6-(5-phospho-D-ribosylamino)pyrimidin-4(3H)-one. GTP + 4 H2O <=> Formate + 2,5-Diamino-6-(5-phospho-D-ribosylamino)pyrimidin-4(3H)-one + 2 Orthophosphate (R00425, EC 3.5.4.25). Catalysed by 3,4-dihydroxy 2-butanone 4-phosphate synthase / GTP cyclohydrolase II: NL930_06640.
  D-Ribulose 5-phosphate => L-3,4-Dihydroxybutan-2-one 4-phosphate. D-Ribulose 5-phosphate <=> L-3,4-Dihydroxybutan-2-one 4-phosphate + Formate (R07281, EC 4.1.99.12). Catalysed by 3,4-dihydroxy 2-butanone 4-phosphate synthase / GTP cyclohydrolase II: NL930_06640.
